# Inositol phosphate metabolism - Geobacillus sp. 12AMOR1
KEGG pathway gea00562
Organism: Geobacillus sp. 12AMOR1 (Prokaryotes > Bacteria > Bacilli > Geobacillus)
Projected from a reference pathway through KEGG orthologs, so not all of it need apply to this organism.
Class: Metabolism > Carbohydrate metabolism

## Reactions
- 1D-myo-Inositol 3-phosphate => myo-Inositol. 1D-myo-Inositol 3-phosphate + H2O <=> myo-Inositol + Orthophosphate (R01187, EC 3.1.3.25). Catalysed by myo-inositol-1(or 4)-monophosphatase: suhB (GARCT_01088).
- Inositol 1-phosphate => myo-Inositol. Inositol 1-phosphate + H2O <=> myo-Inositol + Orthophosphate (R01185, EC 3.1.3.25). Catalysed by myo-inositol-1(or 4)-monophosphatase: suhB.
- 3-Oxopropanoate => Acetyl-CoA. 3-Oxopropanoate + CoA + NAD+ <=> Acetyl-CoA + CO2 + NADH + H+ (R00705, EC 1.2.1.18, 1.2.1.27). Catalysed by malonate-semialdehyde dehydrogenase (acetylating) / methylmalonate-semialdehyde dehydrogenase: iolA (GARCT_01454).
- 3-Oxopropanoate => Acetyl-CoA. 3-Oxopropanoate + CoA + NADP+ <=> Acetyl-CoA + CO2 + NADPH + H+ (R00706, EC 1.2.1.18). Catalysed by malonate-semialdehyde dehydrogenase (acetylating) / methylmalonate-semialdehyde dehydrogenase: iolA.
- Glycerone phosphate => D-Glyceraldehyde 3-phosphate. D-Glyceraldehyde 3-phosphate <=> Glycerone phosphate (R01015, EC 5.3.1.1). Catalysed by triosephosphate isomerase (TIM): tpiA (GARCT_03084).
- myo-Inositol 4-phosphate => myo-Inositol. myo-Inositol 4-phosphate + H2O <=> myo-Inositol + Orthophosphate (R01186, EC 3.1.3.25). Catalysed by myo-inositol-1(or 4)-monophosphatase: suhB.
- scyllo-Inositol <=> 2,4,6/3,5-Pentahydroxycyclohexanone. scyllo-Inositol + NADP+ <=> 2,4,6/3,5-Pentahydroxycyclohexanone + NADPH + H+ (R09954, EC 1.1.1.-). Catalysed by scyllo-inositol 2-dehydrogenase (NADP+): yvaA (GARCT_03256).
